EMBL GEMs Lachnospiraceae bacterium KH1P17: Arginine and proline metabolism
Organism: Lachnospiraceae bacterium KH1P17
28 reactions and 21 genes.
The model file names no subsystems; reactions are grouped by the subsystem or pathway that their identifiers have in BiGG, VMH, KEGG or MetaCyc, so a group may be only a fragment of its pathway.

reaction | equation | compartment | EC | gene rule | PMID
ACODA: Acetylornithine deacetylase | N2-Acetyl-L-ornithine + H2O → Acetate + Ornithine | cytosol | 3.5.1.16 | - | -
OCBT: Ornithine carbamoyltransferase | Carbamoyl phosphate + Ornithine ⇌ L-Citrulline + H+ + Phosphate | cytosol | 2.1.3.3 | WP_079484785.1 or WP_079486370.1 | -
ARGSS: Argininosuccinate synthase | L-Aspartate + ATP + L-Citrulline → AMP + N(omega)-(L-Arginino)succinate + H+ + Diphosphate | cytosol | 6.3.4.5 | WP_079483239.1 | -
ARGSL: Argininosuccinate lyase | N(omega)-(L-Arginino)succinate ⇌ L-Arginine + Fumarate | cytosol | 4.3.2.1 | WP_079486607.1 | -
ARGDC: Arginine decarboxylase | L-Arginine + H+ → Agmatine + CO2 | cytosol | 4.1.1.19 | WP_079485366.1 or WP_079486108.1 | -
AGMT: Agmatinase | Agmatine + H2O → Putrescine + Urea | cytosol | 3.5.3.11 | - | -
PTRCTA: Putrescine Transaminase | 2-Oxoglutarate + Putrescine → 4-Aminobutanal + L-Glutamate | cytosol | 2.6.1.82 | WP_079484491.1 | -
ABUTD: Aminobutyraldehyde dehydrogenase | 4-Aminobutanal + H2O + NAD+ → 4-Aminobutanoate + 2 H+ + NADH | cytosol | 1.2.1.3 | - | -
ABTA: 4-aminobutyrate transaminase | 4-Aminobutanoate + 2-Oxoglutarate → L-Glutamate + Succinic semialdehyde | cytosol | 2.6.1.19 | WP_079484491.1 | -
ACGS: N-acetylglutamate synthase | Acetyl-CoA + L-Glutamate → N-Acetyl-L-glutamate + CoA + H+ | cytosol | 2.3.1.1 | WP_079483242.1 | -
ACGK: Acetylglutamate kinase | N-Acetyl-L-glutamate + ATP → N-Acetyl-L-glutamyl 5-phosphate + ADP | cytosol | 2.7.2.8 | WP_079483243.1 | -
AGPR: N-acetyl-g-glutamyl-phosphate reductase | N-Acetyl-L-glutamate 5-semialdehyde + NADP+ + Phosphate ⇌ N-Acetyl-L-glutamyl 5-phosphate + H+ + NADPH | cytosol | 1.2.1.38 | WP_079483240.1 | -
ACOTA: Acetylornithine transaminase | N2-Acetyl-L-ornithine + 2-Oxoglutarate ⇌ N-Acetyl-L-glutamate 5-semialdehyde + L-Glutamate | cytosol | 2.6.1.11 | WP_079483244.1 or WP_079485857.1 | -
GLU5K: Glutamate 5-kinase | ATP + L-Glutamate → ADP + L-Glutamate 5-phosphate | cytosol | 2.7.2.11 | WP_079485161.1 | -
G5SD: Glutamate-5-semialdehyde dehydrogenase | L-Glutamate 5-phosphate + H+ + NADPH → L-Glutamate 5-semialdehyde + NADP+ + Phosphate | cytosol | 1.2.1.41 | WP_079486876.1 | -
G5SADs: L-glutamate 5-semialdehyde dehydratase (spontaneous) | L-Glutamate 5-semialdehyde → 1-Pyrroline-5-carboxylate + H+ + H2O | cytosol | - | none (spontaneous) | -
P5CR: Pyrroline-5-carboxylate reductase | 1-Pyrroline-5-carboxylate + 2 H+ + NADPH → NADP+ + L-Proline | cytosol | 1.5.1.2 | WP_079484494.1 | -
P5CRx: Pyrroline-5-carboxylate reductase(nadh) | 1-Pyrroline-5-carboxylate + 2 H+ + NADH → NAD+ + L-Proline | cytosol | 1.5.99.8 | WP_079484494.1 | -
UNK3: 2-keto-4-methylthiobutyrate transamination | L-Glutamate + 2-keto-4-methylthiobutyrate → 2-Oxoglutarate + L-Methionine | cytosol | 2.6.1.5, 2.6.1.57 | - | -
ORNTA: Ornithine transaminase | 2-Oxoglutarate + Ornithine → L-Glutamate + L-Glutamate 5-semialdehyde | cytosol | 2.6.1.13 | WP_079483244.1 | -
SPMS: Spermidine synthase | S-Adenosylmethioninamine + Putrescine → 5-Methylthioadenosine + H+ + Spermidine | cytosol | 2.5.1.16 | WP_079482698.1 or WP_079485368.1 | -
MTAP: 5  methylthioadenosine phosphorylase | 5-Methylthioadenosine + Phosphate → Adenine + 5-Methylthio-5-deoxy-D-ribose 1-phosphate | cytosol | 2.4.2.28 | - | -
MTRI: 5-methylthioribose-1-phosphate isomerase | 5-Methylthio-5-deoxy-D-ribose 1-phosphate ⇌ 5-Methylthio-5-deoxy-D-ribulose 1-phosphate | cytosol | 5.3.1.23 | WP_079484459.1 | -
MDRPD: 5-Methylthio-5-deoxy-D-ribulose 1-phosphate dehydratase | 5-Methylthio-5-deoxy-D-ribulose 1-phosphate → H2O + 2,3-diketo-5-methylthio-1-phosphopentane | cytosol | 4.2.1.109 | - | -
DKMPPD3: 2,3-diketo-5-methylthio-1-phosphopentane degradation reaction | 3 H2O + 2 NAD+ + 2,3-diketo-5-methylthio-1-phosphopentane → Formate + 4 H+ + 2 NADH + Phosphate + 2-keto-4-methylthiobutyrate | cytosol | - | - | -
ORNDC: Ornithine Decarboxylase | H+ + Ornithine → CO2 + Putrescine | cytosol | 4.1.1.17 | WP_079485366.1 or WP_079486108.1 | -
ADMDC: Adenosylmethionine decarboxylase | S-Adenosyl-L-methionine + H+ → S-Adenosylmethioninamine + CO2 | cytosol | 4.1.1.50 | WP_079482700.1 | -
CBPS: Carbamoyl-phosphate synthase (glutamine-hydrolysing) | 2 ATP + L-Glutamine + H2O + Bicarbonate → 2 ADP + Carbamoyl phosphate + L-Glutamate + 2 H+ + Phosphate | cytosol | 6.3.5.5 | WP_079482812.1 or (WP_079482811.1 and WP_079482812.1) | -